# Cardiolipin Biosynthesis CL(16:1(9Z)/18:0/18:1(11Z)/20:3(5Z,8Z,11Z)) (SMP0084037, PW085055)

Organism: Caenorhabditis elegans
Category: Metabolite Pathway / Metabolic

## Description
Cardiolipin (CL) is an important component of the inner mitochondrial membrane where it constitutes about 20% of the total lipid composition. It is essential for the optimal function of numerous enzymes that are involved in mitochondrial energy metabolism (Wikipedia). Cardiolipin biosynthesis occurs mainly in the mitochondria, but there also exists an alternative synthesis route for CDP-diacylglycerol that takes place in the endoplasmic reticulum. This second route may supplement this pathway. All membrane-localized enzymes are coloured dark green in the image. First, dihydroxyacetone phosphate (or glycerone phosphate) from glycolysis is used by the cytosolic enzyme glycerol-3-phosphate dehydrogenase [NAD(+)] to synthesize sn-glycerol 3-phosphate. Second, the mitochondrial outer membrane enzyme glycerol-3-phosphate acyltransferase esterifies an acyl-group to the sn-1 position of sn-glycerol 3-phosphate to form 1-acyl-sn-glycerol 3-phosphate (lysophosphatidic acid or LPA). Third, the enzyme 1-acyl-sn-glycerol-3-phosphate acyltransferase converts LPA into phosphatidic acid (PA or 1,2-diacyl-sn-glycerol 3-phosphate) by esterifying an acyl-group to the sn-2 position of the glycerol backbone. PA is then transferred to the inner mitochondrial membrane to continue cardiolipin synthesis. Fourth, magnesium-dependent phosphatidate cytidylyltransferase catalyzes the conversion of PA into CDP-diacylglycerol. Fifth, CDP-diacylglycerol--glycerol-3-phosphate 3-phosphatidyltransferase synthesizes phosphatidylglycerophosphate (PGP). Sixth, phosphatidylglycerophosphatase and protein-tyrosine phosphatase dephosphorylates PGP to form phosphatidylglycerol (PG). Last, cardiolipin synthase catalyzes the synthesis of cardiolipin by transferring a phosphatidyl group from a second CDP-diacylglycerol to PG.

## Steps
1. NADH + Dihydroxyacetone phosphate + Hydrogen Ion => NAD + Glycerol 3-phosphate; catalysed by Glycerol-3-phosphate dehydrogenase [NAD(+)], cytoplasmic (gpdh-2)
2. Palmitoleyl-CoA + Glycerol 3-phosphate => Coenzyme A + LPA(16:1(9Z)/0:0); catalysed by Probable glycerol-3-phosphate acyltransferase, mitochondrial (acl-6)
3. Stearoyl-CoA + LPA(16:1(9Z)/0:0) => Coenzyme A + PA(16:1(9Z)/18:0); catalysed by Putative 1-acyl-sn-glycerol-3-phosphate acyltransferase acl-1 (acl-1)
4. Transport: PA(16:1(9Z)/18:0) [Mitochondrial Outer Membrane] => PA(16:1(9Z)/18:0) [Mitochondrial Inner Membrane]
5. PA(16:1(9Z)/18:0) + Cytidine triphosphate => Pyrophosphate + CDP-DG(16:1(9Z)/18:0); catalysed by Phosphatidate cytidylyltransferase (cdgs-1); EC 2.7.7.41
6. CDP-DG(16:1(9Z)/18:0) + Glycerol 3-phosphate => PGP(16:1(9Z)/18:0) + Cytidine monophosphate; catalysed by CDP-diacylglycerol--glycerol-3-phosphate 3-phosphatidyltransferase (pgs-1); EC 2.7.8.5
7. PGP(16:1(9Z)/18:0) + Water => PG(16:1(9Z)/18:0) + Phosphate; catalysed by Uncharacterized protein (F13D11.3)
8. CDP-DG(18:1(11Z)/20:3(5Z,8Z,11Z)) + PG(16:1(9Z)/18:0) => Cytidine monophosphate + CL(16:1(9Z)/18:0/18:1(11Z)/20:3(5Z,8Z,11Z)); catalysed by Probable cardiolipin synthase (CMP-forming) (crls-1)

## Linked pathways
Glycolysis via Dihydroxyacetone phosphate

## Proteins
Probable glycerol-3-phosphate dehydrogenase 2 (gpdh-2, P34517); Probable cardiolipin synthase (CMP-forming) (crls-1, O01916); Uncharacterized protein (F13D11.3, Q19388); CDP-diacylglycerol--glycerol-3-phosphate 3-phosphatidyltransferase (pgs-1, Q9BL79); Phosphatidate cytidylyltransferase (cdgs-1, P53439); Putative 1-acyl-sn-glycerol-3-phosphate acyltransferase acl-1 (acl-1, Q93841); Probable glycerol-3-phosphate acyltransferase, mitochondrial (acl-6, Q22949)

## Metabolites
CDP-DG(16:1(9Z)/18:0); CDP-DG(18:1(11Z)/20:3(5Z,8Z,11Z)); CL(16:1(9Z)/18:0/18:1(11Z)/20:3(5Z,8Z,11Z)); Coenzyme A; Cytidine monophosphate; Cytidine triphosphate; Dihydroxyacetone phosphate; Glycerol 3-phosphate; Hydrogen Ion; LPA(16:1(9Z)/0:0); NAD; NADH; PA(16:1(9Z)/18:0); PG(16:1(9Z)/18:0); PGP(16:1(9Z)/18:0); Palmitoleyl-CoA; Phosphate; Pyrophosphate; Stearoyl-CoA; Water

## References
PMID 22409430, PMID 28978773, PMID 26121959, PMID 7906398, PMID 9851916, PMID 24449268